Metabolic pathways - Rhodopseudomonas palustris BisA53 (part 6 of 9)
KEGG pathway rpe01100
Organism: Rhodopseudomonas palustris BisA53 (Prokaryotes > Bacteria > Alphaproteobacteria > Rhodopseudomonas)
Derived from the reference map by orthology, which does not show that the pathway is active here.

Guanine ribonucleotide degradation, GMP => Urate (module M00959, partly present)
4. Xanthine <=> Urate. Reaction R02103 or R02107. No gene is listed for this step.

GDP-DDmanHep biosynthesis, sedoheptulose-7P => GDP-DDmanHep (module M01028, partly present)
1. Sedoheptulose 7-phosphate <=> D-glycero-alpha-D-manno-Heptose 7-phosphate (R09769, EC 5.3.1.28). Catalysed by D-sedoheptulose 7-phosphate isomerase: RPE_1506.
2. D-glycero-alpha-D-manno-Heptose 7-phosphate <=> D-glycero-alpha-D-manno-Heptose 1,7-bisphosphate. Reaction R09770. No gene is listed for this step.
3. D-glycero-alpha-D-manno-Heptose 1,7-bisphosphate <=> D-glycero-alpha-D-manno-Heptose 1-phosphate. D-glycero-alpha-D-manno-Heptose 1,7-bisphosphate + H2O <=> D-glycero-alpha-D-manno-Heptose 1-phosphate + Orthophosphate (R09771, EC 3.1.3.83). Catalysed by D-glycero-D-manno-heptose 1,7-bisphosphate phosphatase: RPE_1450, RPE_1507.
4. D-glycero-alpha-D-manno-Heptose 1-phosphate <=> GDP-D-glycero-alpha-D-manno-heptose. Reaction R09772. No gene is listed for this step.

CDP-Abe biosynthesis, Glc-1P => CDP-Abe (module M01030, partly present)
1. D-Glucose 1-phosphate <=> CDP-glucose. CTP + D-Glucose 1-phosphate <=> Diphosphate + CDP-glucose (R00956, EC 2.7.7.33). Catalysed by glucose-1-phosphate cytidylyltransferase: RPE_4253.
2. CDP-glucose <=> CDP-4-dehydro-6-deoxy-D-glucose. CDP-glucose <=> CDP-4-dehydro-6-deoxy-D-glucose + H2O (R02426, EC 4.2.1.45). Catalysed by CDP-glucose 4,6-dehydratase: RPE_4254.
3. CDP-4-dehydro-6-deoxy-D-glucose <=> CDP-4-dehydro-3,6-dideoxy-D-glucose. Reaction R03391 or R03392. No gene is listed for this step.
4. CDP-4-dehydro-3,6-dideoxy-D-glucose <=> CDP-abequose. Reaction R08711. No gene is listed for this step.

dTDP-6-deoxy-L-Tal biosynthesis, Glc-1P => dTDP-6-deoxy-L-Tal (module M01022, partly present)
1. D-Glucose 1-phosphate <=> dTDP-glucose. Reaction R02328. No gene is listed for this step.
2. dTDP-glucose <=> dTDP-4-oxo-6-deoxy-D-glucose. dTDP-glucose <=> dTDP-4-oxo-6-deoxy-D-glucose + H2O (R06513, EC 4.2.1.46). Catalysed by dTDP-glucose 4,6-dehydratase: RPE_1516.
3. dTDP-4-oxo-6-deoxy-D-glucose <=> dTDP-4-dehydro-beta-L-rhamnose (R06514, EC 5.1.3.13). Catalysed by dTDP-4-dehydrorhamnose 3,5-epimerase: RPE_4256.
4. dTDP-4-dehydro-beta-L-rhamnose <=> dTDP-6-deoxy-beta-L-talose. Reaction R10190 or R02776. No gene is listed for this step.

Further reactions
(25R)-3alpha,7alpha,12alpha-Trihydroxy-5beta-cholestan-26-oyl-CoA <=> (25S)-3alpha,7alpha,12alpha-Trihydroxy-5beta-cholestan-26-oyl-CoA (R08734, EC 5.1.99.4). Catalysed by alpha-methylacyl-CoA racemase: RPE_0934.
(25R)-3alpha,7alpha-Dihydroxy-5beta-cholestanoyl-CoA <=> (25S)-3alpha,7alpha-Dihydroxy-5beta-cholestanoyl-CoA (R08739, EC 5.1.99.4). Catalysed by alpha-methylacyl-CoA racemase: RPE_0934.
3-Hydroxypropionyl-CoA <=> Propenoyl-CoA. 3-Hydroxypropionyl-CoA <=> Propenoyl-CoA + H2O (R03045, EC 4.2.1.17). Catalysed by enoyl-CoA hydratase: RPE_1836; 3-hydroxyacyl-CoA dehydrogenase / enoyl-CoA hydratase / 3-hydroxybutyryl-CoA epimerase: RPE_0674.
Propenoyl-CoA <=> Propanoyl-CoA. Propanoyl-CoA + NADP+ <=> Propenoyl-CoA + NADPH + H+ (R00919, EC 1.3.1.-). Catalysed by acrylyl-CoA reductase (NADPH): RPE_4399.
3-Methylfumaryl-CoA <=> (3S)-Citramalyl-CoA. 3-Methylfumaryl-CoA + H2O <=> (3S)-Citramalyl-CoA (R09282, EC 4.2.1.153). Catalysed by 3-methylfumaryl-CoA hydratase: RPE_4306.
2-Hydroxymuconate <=> gamma-Oxalocrotonate (R03966, EC 5.3.2.6). Catalysed by 4-oxalocrotonate tautomerase: RPE_0935.
Acetaldehyde <=> Acetyl-CoA. Acetaldehyde + CoA + NAD+ <=> Acetyl-CoA + NADH + H+ (R00228, EC 1.2.1.10). Catalysed by acetaldehyde dehydrogenase / alcohol dehydrogenase: RPE_3692.
2-Hydroxy-5-methyl-cis,cis-muconate <=> 2-Oxo-5-methyl-cis-muconate (R05389, EC 5.3.2.6). Catalysed by 4-oxalocrotonate tautomerase: RPE_0935.
3-Oxo-OPC8-CoA <=> OPC6-CoA. OPC6-CoA + Acetyl-CoA <=> CoA + 3-Oxo-OPC8-CoA (R07891, EC 2.3.1.16). Catalysed by acetyl-CoA acyltransferase: RPE_3778, RPE_3827.
3-Oxo-OPC6-CoA <=> OPC4-CoA. OPC4-CoA + Acetyl-CoA <=> CoA + 3-Oxo-OPC6-CoA (R07895, EC 2.3.1.16). Catalysed by acetyl-CoA acyltransferase: RPE_3778, RPE_3827.
3-Oxo-OPC4-CoA <=> (+)-7-Isojasmonic acid CoA. (+)-7-Isojasmonic acid CoA + Acetyl-CoA <=> CoA + 3-Oxo-OPC4-CoA (R07899, EC 2.3.1.16). Catalysed by acetyl-CoA acyltransferase: RPE_3778, RPE_3827.
2-Oxoglutarate + Acetyl-CoA <=> (R)-2-Hydroxybutane-1,2,4-tricarboxylate. Acetyl-CoA + H2O + 2-Oxoglutarate <=> (R)-2-Hydroxybutane-1,2,4-tricarboxylate + CoA (R00271, EC 2.3.3.14). Catalysed by homocitrate synthase NifV: RPE_4520.
2-Oxoglutarate <=> L-Glutamate. L-Glutamate + NADP+ + H2O <=> 2-Oxoglutarate + Ammonia + NADPH + H+ (R00248, EC 1.4.1.13). Catalysed by glutamate synthase (NADPH) large chain: RPE_0683; glutamate synthase (NADPH) small chain: RPE_0682, RPE_0767.
5'-Methylthioadenosine <=> S-Methyl-5-thio-D-ribose 1-phosphate. 5'-Methylthioadenosine + Orthophosphate <=> Adenine + S-Methyl-5-thio-D-ribose 1-phosphate (R01402, EC 2.4.2.28). Catalysed by 5'-methylthioadenosine phosphorylase: RPE_4907; purine-nucleoside/S-methyl-5'-thioadenosine phosphorylase / adenosine deaminase: RPE_1432.
S-Methyl-5-thio-D-ribose 1-phosphate <=> S-Methyl-5-thio-D-ribulose 1-phosphate (R04420, EC 5.3.1.23). Catalysed by methylthioribose-1-phosphate isomerase: RPE_4906.
trans-Anhydromevalonate 5-phosphate <=> Isopentenyl phosphate. trans-Anhydromevalonate 5-phosphate <=> Isopentenyl phosphate + CO2 (R12895, EC 4.1.1.126). Catalysed by flavin prenyltransferase: RPE_4743.
5-Oxopentanoate <=> Glutarate. 5-Oxopentanoate + NAD+ + H2O <=> Glutarate + NADH + H+ (R02401, EC 1.2.1.20). Catalysed by succinate-semialdehyde dehydrogenase / glutarate-semialdehyde dehydrogenase: RPE_0222.
Glutaryl-CoA <=> Crotonoyl-CoA. Glutaryl-CoA + Electron-transferring flavoprotein <=> Crotonoyl-CoA + Reduced electron-transferring flavoprotein + CO2 (R02488, EC 1.3.8.6). Catalysed by glutaryl-CoA dehydrogenase: RPE_4356.
D-Lysine <=> 6-Amino-2-oxohexanoate (R13034). Catalysed by D-lysine oxidase: RPE_1682.
D-Glycerate <=> 2-Phospho-D-glycerate. D-Glycerate + ATP <=> 2-Phospho-D-glycerate + ADP (R08572, EC 2.7.1.165). Catalysed by glycerate 2-kinase: RPE_3720.
Demethylmenaquinol <=> Menaquinol. Demethylmenaquinol + S-Adenosyl-L-methionine <=> Menaquinol + S-Adenosyl-L-homocysteine (R09736, EC 2.1.1.163). Catalysed by demethylmenaquinone methyltransferase / 2-methoxy-6-polyprenyl-1,4-benzoquinol methylase: RPE_0470.
2-Polyprenyl-6-methoxyphenol <=> 2-Methoxy-6-all-trans-polyprenyl-1,4-benzoquinol. 2-Polyprenyl-6-methoxyphenol + Oxygen <=> 2-Methoxy-6-all-trans-polyprenyl-1,4-benzoquinol + H2O (R12658, EC 1.14.13.-). Catalysed by 2-octaprenyl-6-methoxyphenol hydroxylase: RPE_0407, RPE_2797.
trans-Cinnamate <=> cis-3-(3-Carboxyethenyl)-3,5-cyclohexadiene-1,2-diol. trans-Cinnamate + Oxygen + NADH + H+ <=> cis-3-(3-Carboxyethenyl)-3,5-cyclohexadiene-1,2-diol + NAD+ (R06783, EC 1.14.12.19). Catalysed by 3-phenylpropionate/trans-cinnamate dioxygenase ferredoxin reductase component: RPE_1676.
trans-3-Hydroxycinnamate <=> trans-2,3-Dihydroxycinnamate. trans-3-Hydroxycinnamate + Oxygen + NADH + H+ <=> trans-2,3-Dihydroxycinnamate + H2O + NAD+ (R06787, EC 1.14.13.127). Catalysed by 3-(3-hydroxy-phenyl)propionate hydroxylase: RPE_0909.
Coproporphyrin III <=> Fe-coproporphyrin III. Fe-coproporphyrin III + 2 H+ <=> Coproporphyrin III + Fe2+ (R11329, EC 4.99.1.9). Catalysed by protoporphyrin/coproporphyrin ferrochelatase: RPE_4807.
GDP-mannose <=> GDP-L-galactose (R00889, EC 5.1.3.18). Catalysed by GDP-D-mannose 3', 5'-epimerase: RPE_3503.
Glycine <=> 5-Aminolevulinate. Succinyl-CoA + Glycine <=> 5-Aminolevulinate + CoA + CO2 (R00830, EC 2.3.1.37). Catalysed by 5-aminolevulinate synthase: RPE_1359, RPE_4787.
Sirohydrochlorin <=> Siroheme. Siroheme + 2 H+ <=> Fe2+ + Sirohydrochlorin (R02864, EC 4.99.1.4). Catalysed by uroporphyrin-III C-methyltransferase / precorrin-2 dehydrogenase / sirohydrochlorin ferrochelatase: RPE_1763.
Anthraniloyl-CoA <=> 2-Methylquinolin-4-ol. Anthraniloyl-CoA + 2 Malonyl-CoA <=> 2-Methylquinolin-4-ol + 3 CO2 + 3 CoA (R12049, EC 2.3.1.-). Catalysed by acyl carrier protein: RPE_3305.
Indoleglycerol phosphate <=> Indole. Indoleglycerol phosphate <=> Indole + D-Glyceraldehyde 3-phosphate (R02340, EC 4.2.1.20). Catalysed by tryptophan synthase alpha chain: RPE_0455; tryptophan synthase beta chain: RPE_0454; tryptophan synthase beta chain: RPE_0770.
Nitrogen <=> Ammonia. 16 ATP + Nitrogen + 8 Reduced ferredoxin + 8 H+ + 16 H2O <=> 16 Orthophosphate + 16 ADP + 8 Oxidized ferredoxin + 2 Ammonia + Hydrogen (R05185, EC 1.18.6.1). Catalysed by nitrogenase delta subunit: RPE_3882; nitrogenase molybdenum-iron protein alpha chain: RPE_3883, RPE_4532; nitrogenase iron protein NifH: RPE_3190, RPE_3884, RPE_4533; nitrogenase molybdenum-iron protein beta chain: RPE_3188, RPE_3881, RPE_4531.
Acetate <=> Acetyl-CoA. ATP + Acetate + CoA <=> AMP + Diphosphate + Acetyl-CoA (R00235, EC 6.2.1.1). Catalysed by acetyl-CoA synthetase: RPE_2388, RPE_4586.
L-Gulonate <=> L-Gulono-1,4-lactone. L-Gulono-1,4-lactone + H2O <=> L-Gulonate (R02933, EC 3.1.1.17). Catalysed by gluconolactonase: RPE_2028.
CO2 <=> Formate. Formate + NADP+ <=> CO2 + NADPH + H+ (R00134, EC 1.17.1.10). Catalysed by formate dehydrogenase (NADP+) beta subunit: RPE_3861.
5,10-Methylenetetrahydrofolate <=> 5-Methyltetrahydrofolate. 5-Methyltetrahydrofolate + NAD+ <=> 5,10-Methylenetetrahydrofolate + NADH + H+ (R07168, EC 1.5.1.54). Catalysed by methylenetetrahydrofolate reductase (NADH): RPE_3772.
Thiamin monophosphate <=> Thiamine. Thiamin monophosphate + H2O <=> Thiamine + Orthophosphate (R02135, EC 3.1.3.1, 3.1.3.100). Catalysed by alkaline phosphatase: RPE_0033; ribosome biogenesis GTPase / thiamine phosphate phosphatase: RPE_4500.
L-Tryptophan <=> Tryptamine. L-Tryptophan <=> Tryptamine + CO2 (R00685, EC 4.1.1.105, 4.1.1.28). Catalysed by aromatic-L-amino-acid/L-tryptophan decarboxylase: RPE_4837.
2-trans,6-trans-Farnesal <=> Farnesoic acid. 2-trans,6-trans-Farnesal + NAD+ + H2O <=> Farnesoic acid + NADH + H+ (R08146, EC 1.2.1.3). Catalysed by aldehyde dehydrogenase (NAD+): RPE_2260.
L-Threonine <=> 2-Oxobutanoate. L-Threonine <=> 2-Oxobutanoate + Ammonia (R00996, EC 4.3.1.19). Catalysed by threonine dehydratase: RPE_1467, RPE_2188.
7,8-Dihydroneopterin 3'-triphosphate <=> 6-Pyruvoyltetrahydropterin. 7,8-Dihydroneopterin 3'-triphosphate <=> 6-Pyruvoyltetrahydropterin + Triphosphate (R04286, EC 4.2.3.12). Catalysed by 6-pyruvoyltetrahydropterin/6-carboxytetrahydropterin synthase: RPE_3943.
L-Tyrosine <=> Tyramine. L-Tyrosine <=> Tyramine + CO2 (R00736, EC 4.1.1.28). Catalysed by aromatic-L-amino-acid/L-tryptophan decarboxylase: RPE_4837.
Ammonia <=> L-Glutamine. ATP + L-Glutamate + Ammonia <=> ADP + Orthophosphate + L-Glutamine (R00253, EC 6.3.1.2). Catalysed by glutamine synthetase: RPE_2505.
(2R)-3-Sulfolactate <=> 3-Sulfopyruvate. (2R)-3-Sulfolactate + NAD+ <=> 3-Sulfopyruvate + NADH + H+ (R07136, EC 1.1.1.37). Catalysed by malate dehydrogenase: RPE_0300.
L-Tyrosine <=> 3-(4-Hydroxyphenyl)pyruvate. L-Tyrosine + 2-Oxoglutarate <=> 3-(4-Hydroxyphenyl)pyruvate + L-Glutamate (R00734, EC 2.6.1.1, 2.6.1.9). Catalysed by aspartate aminotransferase: RPE_4176; histidinol-phosphate aminotransferase: RPE_4342.
Homogentisate <=> 4-Maleylacetoacetate. Homogentisate + Oxygen <=> 4-Maleylacetoacetate (R02519, EC 1.13.11.5). Catalysed by homogentisate 1,2-dioxygenase: RPE_0912.
4-Fumarylacetoacetate <=> Acetoacetate + Fumarate. Acetoacetate + Fumarate <=> 4-Fumarylacetoacetate + H2O (R01364, EC 3.7.1.2). Catalysed by fumarylacetoacetase: RPE_0913.
3-Oxopropanoate <=> Acetyl-CoA. 3-Oxopropanoate + CoA + NAD+ <=> Acetyl-CoA + CO2 + NADH + H+ (R00705, EC 1.2.1.18, 1.2.1.27). Catalysed by malonate-semialdehyde dehydrogenase (acetylating) / methylmalonate-semialdehyde dehydrogenase: RPE_2382.
3-Oxopropanoate <=> Acetyl-CoA. 3-Oxopropanoate + CoA + NADP+ <=> Acetyl-CoA + CO2 + NADPH + H+ (R00706, EC 1.2.1.18). Catalysed by malonate-semialdehyde dehydrogenase (acetylating) / methylmalonate-semialdehyde dehydrogenase: RPE_2382.
2-Hydroxy-5-carboxymethylmuconate semialdehyde <=> 5-Carboxymethyl-2-hydroxymuconate. 2-Hydroxy-5-carboxymethylmuconate semialdehyde + NAD+ + H2O <=> 5-Carboxymethyl-2-hydroxymuconate + NADH + H+ (R04418, EC 1.1.1.312). Catalysed by 2-hydroxy-4-carboxymuconate semialdehyde hemiacetal dehydrogenase: RPE_0752.
Acetoacetate <=> (R)-3-Hydroxybutanoate. (R)-3-Hydroxybutanoate + NAD+ <=> Acetoacetate + NADH + H+ (R01361, EC 1.1.1.30). Catalysed by 3-hydroxybutyrate dehydrogenase: RPE_1773.
dTDP-3,4-dioxo-2,6-dideoxy-D-glucose <=> dTDP-3-amino-2,3,6-trideoxy-4-keto-D-glucose. dTDP-3,4-dioxo-2,6-dideoxy-D-glucose + L-Glutamate <=> dTDP-3-amino-2,3,6-trideoxy-4-keto-D-glucose + 2-Oxoglutarate (R06631, EC 2.6.1.-). Catalysed by dTDP-3-amino-2,3,6-trideoxy-4-keto-D-glucose/dTDP-3-amino-3,4,6-trideoxy-alpha-D-glucose/dTDP-2,6-dideoxy-D-kanosamine transaminase: RPE_1521.
L-Serine <=> Pyruvate. L-Serine <=> Pyruvate + Ammonia (R00220, EC 4.3.1.19). Catalysed by threonine dehydratase: RPE_1467, RPE_2188.
3-Aminopropanal <=> beta-Alanine. 3-Aminopropanal + NAD+ + H2O <=> beta-Alanine + NADH + H+ (R00904, EC 1.2.1.3). Catalysed by aldehyde dehydrogenase (NAD+): RPE_2260.
8-Amino-7-(carboxyamino)nonanoate <=> Dethiobiotin. 8-Amino-7-(carboxyamino)nonanoate + ATP <=> Dethiobiotin + ADP + Orthophosphate (R12934, EC 6.3.3.3). Catalysed by dethiobiotin synthetase: RPE_3401.
L-Histidine <=> Hercynine. L-Histidine + 3 S-Adenosyl-L-methionine + H+ <=> Hercynine + 3 S-Adenosyl-L-homocysteine (R01169, EC 2.1.1.44). Catalysed by L-histidine Nalpha-methyltransferase: RPE_1618.
UDP-2-acetamido-2-deoxy-alpha-D-ribo-hex-3-uluronate <=> UDP-2-acetamido-3-amino-2,3-dideoxy-alpha-D-glucuronate. UDP-2-acetamido-2-deoxy-alpha-D-ribo-hex-3-uluronate + L-Glutamate <=> UDP-2-acetamido-3-amino-2,3-dideoxy-alpha-D-glucuronate + 2-Oxoglutarate (R10141, EC 2.6.1.98). Catalysed by UDP-2-acetamido-2-deoxy-ribo-hexuluronate aminotransferase: RPE_1456.
gamma-Carotene <=> 1'-Hydroxy-gamma-carotene. gamma-Carotene + H2O <=> 1'-Hydroxy-gamma-carotene (R07516, EC 4.2.1.131). Catalysed by carotenoid 1,2-hydratase: RPE_1320.
1'-Hydroxy-1',2'-dihydro-beta,psi-caroten-4'-one <=> Thiothece-474. 1'-Hydroxy-1',2'-dihydro-beta,psi-caroten-4'-one + S-Adenosyl-L-methionine <=> Thiothece-474 + S-Adenosyl-L-homocysteine (R12753, EC 2.1.1.210). Catalysed by demethylspheroidene O-methyltransferase: RPE_1325.
1D-myo-Inositol 3-phosphate <=> myo-Inositol. 1D-myo-Inositol 3-phosphate + H2O <=> myo-Inositol + Orthophosphate (R01187, EC 3.1.3.25). Catalysed by myo-inositol-1(or 4)-monophosphatase: RPE_0878, RPE_4719.
5-Hydroxy-L-tryptophan <=> Serotonin. 5-Hydroxy-L-tryptophan <=> Serotonin + CO2 (R02701, EC 4.1.1.28). Catalysed by aromatic-L-amino-acid/L-tryptophan decarboxylase: RPE_4837.
3,4-Dihydroxy-L-phenylalanine <=> Dopamine. 3,4-Dihydroxy-L-phenylalanine <=> Dopamine + CO2 (R02080, EC 4.1.1.28). Catalysed by aromatic-L-amino-acid/L-tryptophan decarboxylase: RPE_4837.
Benzoyl-CoA <=> Cyclohexa-1,5-diene-1-carbonyl-CoA. Benzoyl-CoA + Reduced ferredoxin + 2 ATP + 2 H2O <=> Cyclohexa-1,5-diene-1-carbonyl-CoA + Oxidized ferredoxin + 2 Orthophosphate + 2 ADP (R02451, EC 1.3.7.8). Catalysed by benzoyl-CoA reductase subunit C: RPE_0608; benzoyl-CoA reductase subunit B: RPE_0607; benzoyl-CoA reductase subunit A: RPE_0606; benzoyl-CoA reductase subunit D: RPE_0605.
UDP-alpha-D-galactose <=> UDP-glucose. UDP-glucose <=> UDP-alpha-D-galactose (R00291, EC 5.1.3.2). Catalysed by UDP-glucose 4-epimerase: RPE_1081, RPE_1448, RPE_1510, RPE_3197, RPE_4271.
2-Oxo-2,3-dihydrofuran-5-acetate <=> 3-Oxoadipate. 2-Oxo-2,3-dihydrofuran-5-acetate + H2O <=> 3-Oxoadipate (R02991, EC 3.1.1.24). Catalysed by 3-oxoadipate enol-lactonase: RPE_1653.
1-Acyl-sn-glycerol 3-phosphate <=> Phosphatidate. Phosphatidate + CoA <=> 1-Acyl-sn-glycerol 3-phosphate + Acyl-CoA (R02241, EC 2.3.1.51). Catalysed by 1-acyl-sn-glycerol-3-phosphate acyltransferase: RPE_4829.
dTDP-3-oxo-4,6-dideoxy-D-glucose <=> dTDP-3-amino-3,4,6-trideoxy-D-glucose. dTDP-3-oxo-4,6-dideoxy-D-glucose + L-Glutamate <=> dTDP-3-amino-3,4,6-trideoxy-D-glucose + 2-Oxoglutarate (R06426, EC 2.6.1.106). Catalysed by dTDP-3-amino-2,3,6-trideoxy-4-keto-D-glucose/dTDP-3-amino-3,4,6-trideoxy-alpha-D-glucose/dTDP-2,6-dideoxy-D-kanosamine transaminase: RPE_1521.
dTDP-3-oxo-2,6-dideoxy-D-glucose <=> dTDP-2,6-dideoxy-D-kanosamine (R08928). Catalysed by dTDP-3-amino-2,3,6-trideoxy-4-keto-D-glucose/dTDP-3-amino-3,4,6-trideoxy-alpha-D-glucose/dTDP-2,6-dideoxy-D-kanosamine transaminase: RPE_1521.
2,5-Dioxopentanoate <=> 2-Oxoglutarate. 2,5-Dioxopentanoate + NADP+ + H2O <=> 2-Oxoglutarate + NADPH + H+ (R00264, EC 1.2.1.3). Catalysed by aldehyde dehydrogenase (NAD+): RPE_2260.
Prephenate <=> Phenylpyruvate. Prephenate <=> Phenylpyruvate + H2O + CO2 (R01373, EC 4.2.1.51). Catalysed by prephenate dehydratase: RPE_3770.
Phenylpyruvate <=> L-Phenylalanine. L-Phenylalanine + 2-Oxoglutarate <=> Phenylpyruvate + L-Glutamate (R00694, EC 2.6.1.1, 2.6.1.9). Catalysed by aspartate aminotransferase: RPE_4176; histidinol-phosphate aminotransferase: RPE_4342.
Prephenate <=> 3-(4-Hydroxyphenyl)pyruvate. Prephenate + NAD+ <=> 3-(4-Hydroxyphenyl)pyruvate + CO2 + NADH + H+ (R01728, EC 1.3.1.12). Catalysed by cyclohexadieny/prephenate dehydrogenase: RPE_4343.
Succinate semialdehyde <=> Succinate. Succinate semialdehyde + NAD+ + H2O <=> Succinate + NADH + H+ (R00713, EC 1.2.1.16). Catalysed by succinate-semialdehyde dehydrogenase / glutarate-semialdehyde dehydrogenase: RPE_0222.
Succinate semialdehyde <=> Succinate. Succinate semialdehyde + NADP+ + H2O <=> Succinate + NADPH + H+ (R00714, EC 1.2.1.16, 1.2.1.79). Catalysed by succinate-semialdehyde dehydrogenase / glutarate-semialdehyde dehydrogenase: RPE_0222.
L-Arogenate <=> L-Tyrosine. L-Arogenate + NAD+ <=> L-Tyrosine + CO2 + NADH + H+ (R00732, EC 1.3.1.43). Catalysed by cyclohexadieny/prephenate dehydrogenase: RPE_4343.
L-Arogenate <=> L-Phenylalanine. L-Arogenate <=> L-Phenylalanine + H2O + CO2 (R00691, EC 4.2.1.51). Catalysed by prephenate dehydratase: RPE_3770.
UDP-glucuronate <=> UDP-D-xylose. UDP-glucuronate <=> UDP-D-xylose + CO2 (R01384, EC 4.1.1.35). Catalysed by UDP-glucuronate decarboxylase: RPE_0275, RPE_1098, RPE_2674, RPE_3495.
Methanol <=> Formaldehyde. Methanol + 2 Ferricytochrome cL <=> Formaldehyde + 2 Ferrocytochrome cL + 2 H+ (R01146, EC 1.1.2.10, 1.1.2.7). Catalysed by methanol dehydrogenase (cytochrome c) subunit 1: RPE_3139; methanol dehydrogenase (cytochrome c) subunit 2: RPE_3136; lanthanide-dependent methanol dehydrogenase: RPE_0851.
Hexadecanoic acid <=> Palmitoyl-CoA. ATP + Hexadecanoic acid + CoA <=> AMP + Palmitoyl-CoA + Diphosphate (R01280, EC 6.2.1.3). Catalysed by long-chain-fatty-acid---CoA ligase: RPE_1707, RPE_1783, RPE_2253, RPE_3779, RPE_4227, RPE_4911.
Ubiquinone + NADH + H+ => Ubiquinol + NAD+. Ubiquinone + NADH + H+ + 4 H+ <=> Ubiquinol + NAD+ + 4 H+ (R11945, EC 7.1.1.2). Catalysed by NADH-quinone oxidoreductase subunit A: RPE_1710, RPE_2519; NADH-quinone oxidoreductase subunit C: RPE_2521; NADH-quinone oxidoreductase subunit D: RPE_2523, subunit; NADH-quinone oxidoreductase subunit E: RPE_1713, RPE_2525; NADH-quinone oxidoreductase subunit F: RPE_1714, RPE_2527; NADH-quinone oxidoreductase subunit G: RPE_1715, RPE_2529; NADH-quinone oxidoreductase subunit H: RPE_1716, RPE_2530; NADH-quinone oxidoreductase subunit I: RPE_1717, RPE_2531; NADH-quinone oxidoreductase subunit J: RPE_1718, RPE_2532; NADH-quinone oxidoreductase subunit K: RPE_1719, RPE_2533; NADH-quinone oxidoreductase subunit L: RPE_1720, RPE_2534; NADH-quinone oxidoreductase subunit M: RPE_1721, RPE_2535; NADH-quinone oxidoreductase subunit N: RPE_1722, RPE_2536; NADH-quinone oxidoreductase subunit C/D: subunit, RPE_1712.
D-Ribose 5-phosphate <=> 5-Phospho-alpha-D-ribose 1-diphosphate. ATP + D-Ribose 5-phosphate <=> AMP + 5-Phospho-alpha-D-ribose 1-diphosphate (R01049, EC 2.7.6.1). Catalysed by ribose-phosphate pyrophosphokinase: RPE_1430, RPE_4148.
Thiosulfate <=> Sulfate. Thiosulfate + 5 H2O + 8 Ferricytochrome c <=> 2 Sulfate + 8 Ferrocytochrome c + 10 H+ (R10151). Catalysed by L-cysteine S-thiosulfotransferase: RPE_3076; L-cysteine S-thiosulfotransferase: RPE_3077; S-sulfosulfanyl-L-cysteine sulfohydrolase: RPE_3073; sulfane dehydrogenase subunit SoxC: RPE_3072; sulfur-oxidizing protein SoxY: RPE_0849, RPE_3075; sulfur-oxidizing protein SoxZ: RPE_3074; S-disulfanyl-L-cysteine oxidoreductase SoxD: RPE_3071.
Hydrogen sulfide <=> Sulfur. Hydrogen sulfide + 2 Ferricytochrome c <=> Sulfur + 2 Ferrocytochrome c + 2 H+ (R09499, EC 1.8.2.3). Catalysed by sulfide dehydrogenase [flavocytochrome c] flavoprotein chain: RPE_3067, RPE_3068.
2-Oxoadipate <=> Glutaryl-CoA. 2-Oxoadipate + CoA + NAD+ <=> Glutaryl-CoA + CO2 + NADH + H+ (R01933, EC 1.2.1.-). Catalysed by dihydrolipoyl dehydrogenase: RPE_0290, RPE_2618; 2-oxoglutarate dehydrogenase E2 component (dihydrolipoamide succinyltransferase): RPE_0296.
6-Deoxy-6-sulfo-D-fructose <=> 6-Deoxy-6-sulfo-D-fructose 1-phosphate. ATP + 6-Deoxy-6-sulfo-D-fructose <=> ADP + 6-Deoxy-6-sulfo-D-fructose 1-phosphate (R10970, EC 2.7.1.184). Catalysed by sulfofructose kinase: RPE_4816.
Malonyl-[acyl-carrier protein] + Hexadecanoyl-[acp] <=> 3-Oxostearoyl-[acp]. Hexadecanoyl-[acp] + Malonyl-[acyl-carrier protein] <=> 3-Oxostearoyl-[acp] + Acyl-carrier protein + CO2 (R07762, EC 2.3.1.179, 2.3.1.41). Catalysed by 3-oxoacyl-[acyl-carrier-protein] synthase I: RPE_0256; 3-oxoacyl-[acyl-carrier-protein] synthase II: RPE_2020, RPE_2021, RPE_3304.
3-Oxostearoyl-[acp] <=> (3R)-3-Hydroxyoctadecanoyl-[acyl-carrier protein]. 3-Oxostearoyl-[acp] + NADPH + H+ <=> (3R)-3-Hydroxyoctadecanoyl-[acyl-carrier protein] + NADP+ (R07763, EC 1.1.1.100). Catalysed by 3-oxoacyl-[acyl-carrier protein] reductase: RPE_2271, RPE_3306, RPE_3918.
(3R)-3-Hydroxyoctadecanoyl-[acyl-carrier protein] <=> (2E)-Octadecenoyl-[acp]. (3R)-3-Hydroxyoctadecanoyl-[acyl-carrier protein] <=> (2E)-Octadecenoyl-[acp] + H2O (R07764, EC 2.3.1.-, 4.2.1.-). Catalysed by 3-hydroxyacyl-[acyl-carrier-protein] dehydratase: RPE_2022, RPE_2563.
(2E)-Octadecenoyl-[acp] <=> Octadecanoyl-[acyl-carrier protein]. (2E)-Octadecenoyl-[acp] + NADH + H+ <=> Octadecanoyl-[acyl-carrier protein] + NAD+ (R07765, EC 1.3.1.9). Catalysed by enoyl-[acyl-carrier protein] reductase I: RPE_0255, RPE_3164, RPE_4591.
Retinol <=> Retinal. Retinol + NAD+ <=> Retinal + NADH + H+ (R02124, EC 1.1.1.1). Catalysed by S-(hydroxymethyl)glutathione dehydrogenase / alcohol dehydrogenase: RPE_4678; alcohol dehydrogenase, propanol-preferring: RPE_3298.
CoA <=> Acyl-carrier protein. CoA + Apo-[acyl-carrier protein] <=> Adenosine 3',5'-bisphosphate + Acyl-carrier protein (R01625, EC 2.7.8.7). Catalysed by holo-[acyl-carrier protein] synthase: RPE_3024.
Pantetheine 4'-phosphate <=> Dephospho-CoA. Dephospho-CoA + H2O <=> Pantetheine 4'-phosphate + AMP (R03036, EC 3.6.1.9). Catalysed by nucleoside triphosphate diphosphatase: RPE_2885.
Acetoacetyl-CoA <=> Acetoacetate. Succinyl-CoA + Acetoacetate <=> Succinate + Acetoacetyl-CoA (R00410, EC 2.8.3.5). Catalysed by 3-oxoacid CoA-transferase subunit A: RPE_4078; 3-oxoacid CoA-transferase subunit B: RPE_4077.
Acetoacetyl-CoA <=> (S)-3-Hydroxybutanoyl-CoA. (S)-3-Hydroxybutanoyl-CoA + NADP+ <=> Acetoacetyl-CoA + NADPH + H+ (R01976, EC 1.1.1.157). Catalysed by 3-hydroxybutyryl-CoA dehydrogenase: RPE_4847.
(S)-3-Hydroxybutanoyl-CoA <=> (R)-3-Hydroxybutanoyl-CoA (R03276, EC 5.1.2.3). Catalysed by 3-hydroxyacyl-CoA dehydrogenase / enoyl-CoA hydratase / 3-hydroxybutyryl-CoA epimerase: RPE_0674.
(R)-3-Hydroxybutanoyl-CoA <=> Poly-beta-hydroxybutyrate. n (R)-3-Hydroxybutanoyl-CoA <=> Poly-beta-hydroxybutyrate + n CoA (R04254, EC 2.3.1.304). Catalysed by poly[(R)-3-hydroxyalkanoate] polymerase subunit PhaC: RPE_1731, RPE_2940.
Poly-beta-hydroxybutyrate <=> (R)-3-((R)-3-Hydroxybutanoyloxy)butanoate. Poly-beta-hydroxybutyrate + H2O <=> Poly[(R)-3-hydroxybutanoate]x + (R)-3-((R)-3-Hydroxybutanoyloxy)butanoate (R05118, EC 3.1.1.75). Catalysed by poly(3-hydroxybutyrate) depolymerase: RPE_0226.
3-Oxopropanoate <=> beta-Alanine. L-Alanine + 3-Oxopropanoate <=> Pyruvate + beta-Alanine (R00907, EC 2.6.1.18). Catalysed by beta-alanine--pyruvate transaminase: RPE_0915.
Propanoyl-CoA <=> Propanoyl phosphate. Propanoyl-CoA + Orthophosphate <=> Propanoyl phosphate + CoA (R00921, EC 2.3.1.8). Catalysed by phosphate acetyltransferase: RPE_3863.
Methylmalonate <=> (R)-Methylmalonyl-CoA. Methylmalonate + CoA + ATP <=> (R)-Methylmalonyl-CoA + AMP + Diphosphate (R03383, EC 6.2.1.-). Catalysed by malonyl-CoA/methylmalonyl-CoA synthetase: RPE_0473.
Propanoyl-CoA <=> 2-Methylacetoacetyl-CoA. Propanoyl-CoA + Acetyl-CoA <=> CoA + 2-Methylacetoacetyl-CoA (R00927, EC 2.3.1.16). Catalysed by acetyl-CoA acyltransferase: RPE_3778, RPE_3827.
2-Chloro-3-oxoadipate <=> 2,5-Dichloro-4-oxohex-2-enedioate. 2,5-Dichloro-4-oxohex-2-enedioate + 2 NADH + 2 H+ <=> 2-Chloro-3-oxoadipate + Hydrochloric acid + 2 NAD+ (R06848, EC 1.3.1.32). Catalysed by maleylacetate reductase: RPE_4908.
2,5-Dichloro-4-oxohex-2-enedioate <=> 2,5-Dichloro-carboxymethylenebut-2-en-4-olide. 2,5-Dichloro-carboxymethylenebut-2-en-4-olide + H2O <=> 2,5-Dichloro-4-oxohex-2-enedioate (R06835, EC 3.1.1.45). Catalysed by carboxymethylenebutenolidase: RPE_0950.
L-Glutamate <=> L-Glutamine. L-Glutamine + H2O <=> L-Glutamate + Ammonia (R00256, EC 3.5.1.2, 6.3.5.5). Catalysed by carbamoyl-phosphate synthase large subunit: RPE_3960; carbamoyl-phosphate synthase small subunit: RPE_0979; phosphoribosylformylglycinamidine synthase subunit PurQ / glutaminase: RPE_1610.
L-Glutamate <=> D-Glutamate (R00260, EC 5.1.1.3). Catalysed by glutamate racemase: RPE_1635.
2-Oxoglutarate <=> L-Glutamate. 2 L-Glutamate + NADP+ <=> L-Glutamine + 2-Oxoglutarate + NADPH + H+ (R00114, EC 1.4.1.13). Catalysed by glutamate synthase (NADPH) large chain: RPE_0683; glutamate synthase (NADPH) small chain: RPE_0682, RPE_0767.
L-Glutamate <=> (S)-1-Pyrroline-5-carboxylate. (S)-1-Pyrroline-5-carboxylate + NAD+ + 2 H2O <=> L-Glutamate + NADH + H+ (R00707, EC 1.2.1.88). Catalysed by RHH-type transcriptional regulator, proline utilization regulon repressor / proline dehydrogenase / delta 1-pyrroline-5-carboxylate dehydrogenase: RPE_4317.
(4R)-4-Hydroxy-2-oxoglutarate <=> L-erythro-4-Hydroxyglutamate. L-erythro-4-Hydroxyglutamate + 2-Oxoglutarate <=> (4R)-4-Hydroxy-2-oxoglutarate + L-Glutamate (R05052, EC 2.6.1.1). Catalysed by aspartate aminotransferase: RPE_4176.
L-erythro-4-Hydroxyglutamate <=> L-1-Pyrroline-3-hydroxy-5-carboxylate. L-1-Pyrroline-3-hydroxy-5-carboxylate + NAD+ + 2 H2O <=> L-erythro-4-Hydroxyglutamate + NADH + H+ (R04444, EC 1.2.1.88). Catalysed by RHH-type transcriptional regulator, proline utilization regulon repressor / proline dehydrogenase / delta 1-pyrroline-5-carboxylate dehydrogenase: RPE_4317.
L-erythro-4-Hydroxyglutamate <=> L-1-Pyrroline-3-hydroxy-5-carboxylate. L-1-Pyrroline-3-hydroxy-5-carboxylate + NADP+ + 2 H2O <=> L-erythro-4-Hydroxyglutamate + NADPH + H+ (R04445, EC 1.2.1.88). Catalysed by RHH-type transcriptional regulator, proline utilization regulon repressor / proline dehydrogenase / delta 1-pyrroline-5-carboxylate dehydrogenase: RPE_4317.
L-erythro-4-Hydroxyglutamate <=> L-4-Hydroxyglutamate semialdehyde. L-erythro-4-Hydroxyglutamate + NADH + H+ <=> L-4-Hydroxyglutamate semialdehyde + NAD+ + H2O (R05051, EC 1.2.1.88). Catalysed by RHH-type transcriptional regulator, proline utilization regulon repressor / proline dehydrogenase / delta 1-pyrroline-5-carboxylate dehydrogenase: RPE_4317.
(4R)-4-Hydroxy-2-oxoglutarate <=> L-erythro-4-Hydroxyglutamate. D-Aspartate + (4R)-4-Hydroxy-2-oxoglutarate <=> Oxaloacetate + L-erythro-4-Hydroxyglutamate (R05053, EC 2.6.1.21). Catalysed by D-alanine transaminase: RPE_2761.
